sboModelWorkspacePreProteins (franciscozorrilla/Chalmers-iGEM2018): Sesquiterpenoid and triterpenoid biosynthesis
Organism: an organism or community that the file does not name
3 reactions and 2 genes.

- H+ + NADH + oxygen + squalene => (S)-2,3-epoxysqualene + H2O + NAD in the endoplasmic reticulum. squalene epoxidase (NAD) (EC 1.14.14.17), encoded by KQC43721.1. Reaction included by getModelFromHomology
- H+ + NADPH + oxygen + squalene => (S)-2,3-epoxysqualene + H2O + NADP(+) in the endoplasmic reticulum. squalene epoxidase (NADP) (EC 1.14.14.17), encoded by KQC43721.1. Reaction included by getModelFromHomology
- 2 farnesyl diphosphate + H+ + NADPH => 2 diphosphate + NADP(+) + squalene in the cytoplasm. squalene synthase (EC 2.5.1.21), encoded by KQC43388.1. Reaction included by getModelFromHomology